One subsystem of blankName (QuantitativeBiology/ai-hackathon-humangem), a genome-scale metabolic model of Homo sapiens: 48 reactions and 11 genes (part 2 of 2).

- 0.0005 1-acylglycerol-3P-10,13,16,19-doco + 0.0005 1-acylglycerol-3P-10,13,16-docosa + 0.0005 1-acylglycerol-3P-10-heptade + 0.0005 1-acylglycerol-3P-11,14,17-eico + 0.0005 1-acylglycerol-3P-11,14-eicosa + 0.0005 1-acylglycerol-3P-11-docose + 0.0005 1-acylglycerol-3P-11-eico + 0.0005 1-acylglycerol-3P-12,15,18,21-tetra + 0.0005 1-acylglycerol-3P-13,16,19-doco + 0.0005 1-acylglycerol-3P-13,16-docosa + 0.0005 1-acylglycerol-3P-13-docose + 0.0005 1-acylglycerol-3P-13-eicose + 0.0005 1-acylglycerol-3P-13-octade + 0.0005 1-acylglycerol-3P-15-tetra + 0.0931 1-acylglycerol-3P-4,7,10,13,16,19-doco + 0.0055 1-acylglycerol-3P-4,7,10,13,16-docosa + 0.0286 1-acylglycerol-3P-5,8,11,14,17-eico + 0.0005 1-acylglycerol-3P-5,8,11-eico + 0.0005 1-acylglycerol-3P-5-tetrade + 0.0005 1-acylglycerol-3P-6,9,12,15,18,21-tetra + 0.0005 1-acylglycerol-3P-6,9,12,15,18-tetraco + 0.0025 1-acylglycerol-3P-6,9,12,15-octa + 0.0005 1-acylglycerol-3P-6,9-octa + 0.0329 1-acylglycerol-3P-7,10,13,16,19-docosa + 0.0043 1-acylglycerol-3P-7,10,13,16-docosa + 0.0058 1-acylglycerol-3P-7-hexade + 0.0005 1-acylglycerol-3P-7-octade + 0.0005 1-acylglycerol-3P-7-tetrade + 0.0174 1-acylglycerol-3P-8,11,14,17-eico + 0.0005 1-acylglycerol-3P-8,11-eico + 0.0005 1-acylglycerol-3P-9,12,15,18,21-tetra + 0.0005 1-acylglycerol-3P-9,12,15,18-tetraco + 0.0005 1-acylglycerol-3P-9-eicose + 0.0005 1-acylglycerol-3P-9-heptade + 0.0005 1-acylglycerol-3P-9-octade + 0.0005 1-acylglycerol-3P-9-tetrade + 0.2005 1-acylglycerol-3P-arach + 0.0131 1-acylglycerol-3P-cis-vac + 0.0089 1-acylglycerol-3P-dihomo-gamma + 0.0005 1-acylglycerol-3P-docosa + 0.0005 1-acylglycerol-3P-eico + 0.0011 1-acylglycerol-3P-gamma-lin + 0.0005 1-acylglycerol-3P-heneico + 0.0005 1-acylglycerol-3P-heptade + 0.0005 1-acylglycerol-3P-hexacosa + 0.0005 1-acylglycerol-3P-hexecose + 0.0005 1-acylglycerol-3P-laur + 0.0177 1-acylglycerol-3P-lin + 0.0035 1-acylglycerol-3P-linolen + 0.0055 1-acylglycerol-3P-myrist + 0.0005 1-acylglycerol-3P-nanode + 0.0323 1-acylglycerol-3P-ol + 0.0337 1-acylglycerol-3P-palm + 0.0005 1-acylglycerol-3P-palmn + 0.0005 1-acylglycerol-3P-pentade + 0.4731 1-acylglycerol-3P-stea + 0.0005 1-acylglycerol-3P-tetraco + 0.0005 1-acylglycerol-3P-trico + 0.0005 1-acylglycerol-3P-tridec -> 1-acylglycerol-3P-LD-PS pool (liver tissue) in the cytosol. MAR00558, no gene assigned. PMID 16137926.
- 0.0005 1-acylglycerol-3P-10,13,16,19-doco + 0.0005 1-acylglycerol-3P-10,13,16-docosa + 0.0005 1-acylglycerol-3P-10-heptade + 0.0005 1-acylglycerol-3P-11,14,17-eico + 0.0005 1-acylglycerol-3P-11,14-eicosa + 0.0005 1-acylglycerol-3P-11-docose + 0.0005 1-acylglycerol-3P-11-eico + 0.0005 1-acylglycerol-3P-12,15,18,21-tetra + 0.0005 1-acylglycerol-3P-13,16,19-doco + 0.0005 1-acylglycerol-3P-13,16-docosa + 0.0005 1-acylglycerol-3P-13-docose + 0.0005 1-acylglycerol-3P-13-eicose + 0.0005 1-acylglycerol-3P-13-octade + 0.0005 1-acylglycerol-3P-15-tetra + 0.0269 1-acylglycerol-3P-4,7,10,13,16,19-doco + 0.0124 1-acylglycerol-3P-4,7,10,13,16-docosa + 0.0043 1-acylglycerol-3P-5,8,11,14,17-eico + 0.0005 1-acylglycerol-3P-5,8,11-eico + 0.0005 1-acylglycerol-3P-5-tetrade + 0.0005 1-acylglycerol-3P-6,9,12,15,18,21-tetra + 0.0005 1-acylglycerol-3P-6,9,12,15,18-tetraco + 0.0027 1-acylglycerol-3P-6,9,12,15-octa + 0.0005 1-acylglycerol-3P-6,9-octa + 0.0101 1-acylglycerol-3P-7,10,13,16,19-docosa + 0.0031 1-acylglycerol-3P-7,10,13,16-docosa + 0.0053 1-acylglycerol-3P-7-hexade + 0.0005 1-acylglycerol-3P-7-octade + 0.0005 1-acylglycerol-3P-7-tetrade + 0.0179 1-acylglycerol-3P-8,11,14,17-eico + 0.0005 1-acylglycerol-3P-8,11-eico + 0.0005 1-acylglycerol-3P-9,12,15,18,21-tetra + 0.0005 1-acylglycerol-3P-9,12,15,18-tetraco + 0.0005 1-acylglycerol-3P-9-eicose + 0.0005 1-acylglycerol-3P-9-heptade + 0.0005 1-acylglycerol-3P-9-octade + 0.0005 1-acylglycerol-3P-9-tetrade + 0.2118 1-acylglycerol-3P-arach + 0.0266 1-acylglycerol-3P-cis-vac + 0.0228 1-acylglycerol-3P-dihomo-gamma + 0.0005 1-acylglycerol-3P-docosa + 0.0005 1-acylglycerol-3P-eico + 0.0012 1-acylglycerol-3P-gamma-lin + 0.0005 1-acylglycerol-3P-heneico + 0.0005 1-acylglycerol-3P-heptade + 0.0005 1-acylglycerol-3P-hexacosa + 0.0005 1-acylglycerol-3P-hexecose + 0.0005 1-acylglycerol-3P-laur + 0.0678 1-acylglycerol-3P-lin + 0.0019 1-acylglycerol-3P-linolen + 0.0056 1-acylglycerol-3P-myrist + 0.0005 1-acylglycerol-3P-nanode + 0.136 1-acylglycerol-3P-ol + 0.0678 1-acylglycerol-3P-palm + 0.0005 1-acylglycerol-3P-palmn + 0.0005 1-acylglycerol-3P-pentade + 0.3553 1-acylglycerol-3P-stea + 0.0005 1-acylglycerol-3P-tetraco + 0.0005 1-acylglycerol-3P-trico + 0.0005 1-acylglycerol-3P-tridec -> 1-acylglycerol-3P-LD-PI pool (liver tissue) in the cytosol. MAR00559, no gene assigned. PMID 16137927.
- 0.002 1-acylglycerol-3P-10,13,16,19-doco + 0.002 1-acylglycerol-3P-10,13,16-docosa + 0.002 1-acylglycerol-3P-10-heptade + 0.002 1-acylglycerol-3P-11,14,17-eico + 0.002 1-acylglycerol-3P-11,14-eicosa + 0.002 1-acylglycerol-3P-11-docose + 0.002 1-acylglycerol-3P-11-eico + 0.002 1-acylglycerol-3P-12,15,18,21-tetra + 0.002 1-acylglycerol-3P-13,16,19-doco + 0.002 1-acylglycerol-3P-13,16-docosa + 0.002 1-acylglycerol-3P-13-docose + 0.002 1-acylglycerol-3P-13-eicose + 0.002 1-acylglycerol-3P-13-octade + 0.002 1-acylglycerol-3P-15-tetra + 0.003 1-acylglycerol-3P-4,7,10,13,16,19-doco + 0.002 1-acylglycerol-3P-4,7,10,13,16-docosa + 0.0068 1-acylglycerol-3P-5,8,11,14,17-eico + 0.002 1-acylglycerol-3P-5,8,11-eico + 0.002 1-acylglycerol-3P-5-tetrade + 0.002 1-acylglycerol-3P-6,9,12,15,18,21-tetra + 0.002 1-acylglycerol-3P-6,9,12,15,18-tetraco + 0.002 1-acylglycerol-3P-6,9,12,15-octa + 0.002 1-acylglycerol-3P-6,9-octa + 0.002 1-acylglycerol-3P-7,10,13,16,19-docosa + 0.002 1-acylglycerol-3P-7,10,13,16-docosa + 0.0358 1-acylglycerol-3P-7-hexade + 0.002 1-acylglycerol-3P-7-octade + 0.002 1-acylglycerol-3P-7-tetrade + 0.002 1-acylglycerol-3P-8,11,14,17-eico + 0.002 1-acylglycerol-3P-8,11-eico + 0.002 1-acylglycerol-3P-9,12,15,18,21-tetra + 0.002 1-acylglycerol-3P-9,12,15,18-tetraco + 0.002 1-acylglycerol-3P-9-eicose + 0.002 1-acylglycerol-3P-9-heptade + 0.002 1-acylglycerol-3P-9-octade + 0.002 1-acylglycerol-3P-9-tetrade + 0.0136 1-acylglycerol-3P-arach + 0.0453 1-acylglycerol-3P-cis-vac + 0.002 1-acylglycerol-3P-dihomo-gamma + 0.002 1-acylglycerol-3P-docosa + 0.002 1-acylglycerol-3P-eico + 0.002 1-acylglycerol-3P-gamma-lin + 0.002 1-acylglycerol-3P-heneico + 0.002 1-acylglycerol-3P-heptade + 0.002 1-acylglycerol-3P-hexacosa + 0.002 1-acylglycerol-3P-hexecose + 0.002 1-acylglycerol-3P-laur + 0.025 1-acylglycerol-3P-lin + 0.0075 1-acylglycerol-3P-linolen + 0.011 1-acylglycerol-3P-myrist + 0.002 1-acylglycerol-3P-nanode + 0.061 1-acylglycerol-3P-ol + 0.557 1-acylglycerol-3P-palm + 0.002 1-acylglycerol-3P-palmn + 0.002 1-acylglycerol-3P-pentade + 0.138 1-acylglycerol-3P-stea + 0.002 1-acylglycerol-3P-tetraco + 0.002 1-acylglycerol-3P-trico + 0.002 1-acylglycerol-3P-tridec -> 1-acylglycerol-3P-LD-SM pool (liver tissue) in the cytosol. MAR00560, no gene assigned. PMID 16137928.
- 0.0001 1-acylglycerol-3P-10,13,16,19-doco + 0.0001 1-acylglycerol-3P-10,13,16-docosa + 0.0001 1-acylglycerol-3P-10-heptade + 0.0001 1-acylglycerol-3P-11,14,17-eico + 0.0001 1-acylglycerol-3P-11,14-eicosa + 0.0001 1-acylglycerol-3P-11-docose + 0.0001 1-acylglycerol-3P-11-eico + 0.0001 1-acylglycerol-3P-12,15,18,21-tetra + 0.0001 1-acylglycerol-3P-13,16,19-doco + 0.0001 1-acylglycerol-3P-13,16-docosa + 0.0001 1-acylglycerol-3P-13-docose + 0.0001 1-acylglycerol-3P-13-eicose + 0.0001 1-acylglycerol-3P-13-octade + 0.0001 1-acylglycerol-3P-15-tetra + 0.0081 1-acylglycerol-3P-4,7,10,13,16,19-doco + 0.0016 1-acylglycerol-3P-4,7,10,13,16-docosa + 0.0003 1-acylglycerol-3P-5,8,11,14,17-eico + 0.0001 1-acylglycerol-3P-5,8,11-eico + 0.0001 1-acylglycerol-3P-5-tetrade + 0.0001 1-acylglycerol-3P-6,9,12,15,18,21-tetra + 0.0001 1-acylglycerol-3P-6,9,12,15,18-tetraco + 0.0025 1-acylglycerol-3P-6,9,12,15-octa + 0.0001 1-acylglycerol-3P-6,9-octa + 0.0018 1-acylglycerol-3P-7,10,13,16,19-docosa + 0.0032 1-acylglycerol-3P-7,10,13,16-docosa + 0.0229 1-acylglycerol-3P-7-hexade + 0.0001 1-acylglycerol-3P-7-octade + 0.0001 1-acylglycerol-3P-7-tetrade + 0.0001 1-acylglycerol-3P-8,11,14,17-eico + 0.0001 1-acylglycerol-3P-8,11-eico + 0.0001 1-acylglycerol-3P-9,12,15,18,21-tetra + 0.0001 1-acylglycerol-3P-9,12,15,18-tetraco + 0.0001 1-acylglycerol-3P-9-eicose + 0.0001 1-acylglycerol-3P-9-heptade + 0.0001 1-acylglycerol-3P-9-octade + 0.0001 1-acylglycerol-3P-9-tetrade + 0.0521 1-acylglycerol-3P-arach + 0.0217 1-acylglycerol-3P-cis-vac + 0.0023 1-acylglycerol-3P-dihomo-gamma + 0.0001 1-acylglycerol-3P-docosa + 0.0001 1-acylglycerol-3P-eico + 0.003 1-acylglycerol-3P-gamma-lin + 0.0001 1-acylglycerol-3P-heneico + 0.0001 1-acylglycerol-3P-heptade + 0.0001 1-acylglycerol-3P-hexacosa + 0.0001 1-acylglycerol-3P-hexecose + 0.0001 1-acylglycerol-3P-laur + 0.281 1-acylglycerol-3P-lin + 0.0119 1-acylglycerol-3P-linolen + 0.0024 1-acylglycerol-3P-myrist + 0.0001 1-acylglycerol-3P-nanode + 0.4226 1-acylglycerol-3P-ol + 0.12 1-acylglycerol-3P-palm + 0.0001 1-acylglycerol-3P-palmn + 0.0001 1-acylglycerol-3P-pentade + 0.0384 1-acylglycerol-3P-stea + 0.0001 1-acylglycerol-3P-tetraco + 0.0001 1-acylglycerol-3P-trico + 0.0001 1-acylglycerol-3P-tridec -> 1-acylglycerol-3P-bile-PC pool in the cytosol. MAR00561, no gene assigned. PMID 3111757.
- acyl-CoA pool <-> 0.0004 (10Z)-heptadecenoyl-CoA + 0.0004 (11Z)-docosenoyl-CoA + 0.0004 (11Z)-eicosenoyl-CoA + 0.0004 (11Z,14Z)-eicosadienoyl-CoA + 0.0004 (11Z,14Z,17Z)-eicosatrienoyl-CoA + 0.0004 (13Z)-docosenoyl-CoA + 0.0004 (13Z)-eicosenoyl-CoA + 0.0004 (13Z)-octadecenoyl-CoA + 0.0004 (13Z,16Z)-docosadienoyl-CoA + 0.0004 (15Z)-tetracosenoyl-CoA + 0.0038 (4Z,7Z,10Z,13Z,16Z)-docosapentaenoyl-CoA + 0.0278 (4Z,7Z,10Z,13Z,16Z,19Z)-docosahexaenoyl-CoA + 0.0004 (5Z,8Z,11Z)-eicosatrienoyl-CoA + 0.0116 (5Z,8Z,11Z,14Z,17Z)-eicosapentaenoyl-CoA + 0.0004 (6Z,9Z)-octadecadienoyl-CoA + 0.0025 (6Z,9Z,12Z,15Z)-octadecatetraenoyl-CoA + 0.0004 (6Z,9Z,12Z,15Z,18Z)-tetracosapentaenoyl-CoA + 0.0004 (6Z,9Z,12Z,15Z,18Z,21Z)-tetracosahexaenoyl-CoA + 0.0004 (7Z)-octadecenoyl-CoA + 0.0004 (7Z)-tetradecenoyl-CoA + 0.0014 (7Z,10Z,13Z,16Z)-docosatetraenoyl-CoA + 0.0059 (7Z,10Z,13Z,16Z,19Z)-docosapentaenoyl-CoA + 0.0004 (8Z,11Z)-eicosadienoyl-CoA + 0.0115 (8Z,11Z,14Z,17Z)-eicosatetraenoyl-CoA + 0.0004 (9E)-octadecenoyl-CoA + 0.0004 (9E)-tetradecenoyl-CoA + 0.0004 (9Z,12Z,15Z,18Z)-tetracosatetraenoyl-CoA + 0.0004 (9Z,12Z,15Z,18Z,21Z)-tetracosapentaenoyl-CoA + 0.0004 10,13,16,19-docosatetraenoyl-CoA + 0.0004 10,13,16-docosatrienoyl-CoA + 0.0004 12,15,18,21-tetracosatetraenoyl-CoA + 0.0004 13,16,19-docosatrienoyl-CoA + 0.0004 5-tetradecenoyl-CoA + 0.0004 7-hexadecenoyl-CoA + 0.0004 9-eicosenoyl-CoA + 0.0004 9-heptadecenoyl-CoA + 0.1083 arachidonyl-CoA + 0.025 cis-vaccenoyl-CoA + 0.0215 dihomo-gamma-linolenoyl-CoA + 0.0004 docosanoyl-CoA + 0.0004 eicosanoyl-CoA + 0.0029 gamma-linolenoyl-CoA + 0.0004 heneicosanoyl-CoA + 0.0004 heptadecanoyl-CoA + 0.0004 hexacosanoyl-CoA + 0.0004 hexacosenoyl-CoA + 0.0004 lauroyl-CoA + 0.0084 linolenoyl-CoA + 0.1915 linoleoyl-CoA + 0.0133 myristoyl-CoA + 0.0004 nonadecanoyl-CoA + 0.1545 oleoyl-CoA + 0.0219 palmitoleoyl-CoA + 0.222 palmitoyl-CoA + 0.0004 pentadecanoyl-CoA + 0.1498 stearoyl-CoA + 0.0004 tetracosanoyl-CoA + 0.0004 tricosanoyl-CoA + 0.0004 tridecanoyl-CoA in the cytosol. acyl-CoA pool formation and breakdown, no gene assigned.
- 0.0001 (10Z)-heptadecenoyl-CoA + 0.0001 (11Z)-docosenoyl-CoA + 0.0001 (11Z)-eicosenoyl-CoA + 0.0001 (11Z,14Z)-eicosadienoyl-CoA + 0.0001 (11Z,14Z,17Z)-eicosatrienoyl-CoA + 0.0001 (13Z)-docosenoyl-CoA + 0.0001 (13Z)-eicosenoyl-CoA + 0.0001 (13Z)-octadecenoyl-CoA + 0.0001 (13Z,16Z)-docosadienoyl-CoA + 0.0001 (15Z)-tetracosenoyl-CoA + 0.0008 (4Z,7Z,10Z,13Z,16Z)-docosapentaenoyl-CoA + 0.0268 (4Z,7Z,10Z,13Z,16Z,19Z)-docosahexaenoyl-CoA + 0.0001 (5Z,8Z,11Z)-eicosatrienoyl-CoA + 0.0068 (5Z,8Z,11Z,14Z,17Z)-eicosapentaenoyl-CoA + 0.0001 (6Z,9Z)-octadecadienoyl-CoA + 0.0024 (6Z,9Z,12Z,15Z)-octadecatetraenoyl-CoA + 0.0001 (6Z,9Z,12Z,15Z,18Z)-tetracosapentaenoyl-CoA + 0.0001 (6Z,9Z,12Z,15Z,18Z,21Z)-tetracosahexaenoyl-CoA + 0.0001 (7Z)-octadecenoyl-CoA + 0.0001 (7Z)-tetradecenoyl-CoA + 0.0008 (7Z,10Z,13Z,16Z)-docosatetraenoyl-CoA + 0.0053 (7Z,10Z,13Z,16Z,19Z)-docosapentaenoyl-CoA + 0.0001 (8Z,11Z)-eicosadienoyl-CoA + 0.0001 (8Z,11Z,14Z,17Z)-eicosatetraenoyl-CoA + 0.0001 (9E)-octadecenoyl-CoA + 0.0001 (9E)-tetradecenoyl-CoA + 0.0001 (9Z,12Z,15Z,18Z)-tetracosatetraenoyl-CoA + 0.0001 (9Z,12Z,15Z,18Z,21Z)-tetracosapentaenoyl-CoA + 0.0001 10,13,16,19-docosatetraenoyl-CoA + 0.0001 10,13,16-docosatrienoyl-CoA + 0.0001 12,15,18,21-tetracosatetraenoyl-CoA + 0.0001 13,16,19-docosatrienoyl-CoA + 0.0001 5-tetradecenoyl-CoA + 0.0288 7-hexadecenoyl-CoA + 0.0001 9-eicosenoyl-CoA + 0.0001 9-heptadecenoyl-CoA + 0.0544 arachidonyl-CoA + 0.0241 cis-vaccenoyl-CoA + 0.0091 dihomo-gamma-linolenoyl-CoA + 0.0001 docosanoyl-CoA + 0.0001 eicosanoyl-CoA + 0.0048 gamma-linolenoyl-CoA + 0.0001 heneicosanoyl-CoA + 0.0001 heptadecanoyl-CoA + 0.0001 hexacosanoyl-CoA + 0.0001 hexacosenoyl-CoA + 0.0001 lauroyl-CoA + 0.0031 linolenoyl-CoA + 0.16 linoleoyl-CoA + 0.0174 myristoyl-CoA + 0.0001 nonadecanoyl-CoA + 0.2632 oleoyl-CoA + 0.0001 palmitoleoyl-CoA + 0.27 palmitoyl-CoA + 0.0001 pentadecanoyl-CoA + 0.118 stearoyl-CoA + 0.0001 tetracosanoyl-CoA + 0.0001 tricosanoyl-CoA + 0.0001 tridecanoyl-CoA -> acyl-CoA-CL pool (liver tissue) in the cytosol. MAR00545, no gene assigned. PMID 1550861.
- 0.0001 (10Z)-heptadecenoyl-CoA + 0.0001 (11Z)-docosenoyl-CoA + 0.0001 (11Z)-eicosenoyl-CoA + 0.0001 (11Z,14Z)-eicosadienoyl-CoA + 0.0001 (11Z,14Z,17Z)-eicosatrienoyl-CoA + 0.0001 (13Z)-docosenoyl-CoA + 0.0001 (13Z)-eicosenoyl-CoA + 0.0001 (13Z)-octadecenoyl-CoA + 0.0001 (13Z,16Z)-docosadienoyl-CoA + 0.0001 (15Z)-tetracosenoyl-CoA + 0.0016 (4Z,7Z,10Z,13Z,16Z)-docosapentaenoyl-CoA + 0.0081 (4Z,7Z,10Z,13Z,16Z,19Z)-docosahexaenoyl-CoA + 0.0001 (5Z,8Z,11Z)-eicosatrienoyl-CoA + 0.0003 (5Z,8Z,11Z,14Z,17Z)-eicosapentaenoyl-CoA + 0.0001 (6Z,9Z)-octadecadienoyl-CoA + 0.0025 (6Z,9Z,12Z,15Z)-octadecatetraenoyl-CoA + 0.0001 (6Z,9Z,12Z,15Z,18Z)-tetracosapentaenoyl-CoA + 0.0001 (6Z,9Z,12Z,15Z,18Z,21Z)-tetracosahexaenoyl-CoA + 0.0001 (7Z)-octadecenoyl-CoA + 0.0001 (7Z)-tetradecenoyl-CoA + 0.0032 (7Z,10Z,13Z,16Z)-docosatetraenoyl-CoA + 0.0018 (7Z,10Z,13Z,16Z,19Z)-docosapentaenoyl-CoA + 0.0001 (8Z,11Z)-eicosadienoyl-CoA + 0.0001 (8Z,11Z,14Z,17Z)-eicosatetraenoyl-CoA + 0.0001 (9E)-octadecenoyl-CoA + 0.0001 (9E)-tetradecenoyl-CoA + 0.0001 (9Z,12Z,15Z,18Z)-tetracosatetraenoyl-CoA + 0.0001 (9Z,12Z,15Z,18Z,21Z)-tetracosapentaenoyl-CoA + 0.0001 10,13,16,19-docosatetraenoyl-CoA + 0.0001 10,13,16-docosatrienoyl-CoA + 0.0001 12,15,18,21-tetracosatetraenoyl-CoA + 0.0001 13,16,19-docosatrienoyl-CoA + 0.0001 5-tetradecenoyl-CoA + 0.0229 7-hexadecenoyl-CoA + 0.0001 9-eicosenoyl-CoA + 0.0001 9-heptadecenoyl-CoA + 0.0521 arachidonyl-CoA + 0.0217 cis-vaccenoyl-CoA + 0.0023 dihomo-gamma-linolenoyl-CoA + 0.0001 docosanoyl-CoA + 0.0001 eicosanoyl-CoA + 0.003 gamma-linolenoyl-CoA + 0.0001 heneicosanoyl-CoA + 0.0001 heptadecanoyl-CoA + 0.0001 hexacosanoyl-CoA + 0.0001 hexacosenoyl-CoA + 0.0001 lauroyl-CoA + 0.0119 linolenoyl-CoA + 0.281 linoleoyl-CoA + 0.0024 myristoyl-CoA + 0.0001 nonadecanoyl-CoA + 0.4226 oleoyl-CoA + 0.0001 palmitoleoyl-CoA + 0.12 palmitoyl-CoA + 0.0001 pentadecanoyl-CoA + 0.0384 stearoyl-CoA + 0.0001 tetracosanoyl-CoA + 0.0001 tricosanoyl-CoA + 0.0001 tridecanoyl-CoA -> acyl-CoA-LD-TG2 pool (liver tissue) in the cytosol. MAR00546, no gene assigned. PMID 16137923.
- 0.0001 (10Z)-heptadecenoyl-CoA + 0.0001 (11Z)-docosenoyl-CoA + 0.0001 (11Z)-eicosenoyl-CoA + 0.0001 (11Z,14Z)-eicosadienoyl-CoA + 0.0001 (11Z,14Z,17Z)-eicosatrienoyl-CoA + 0.0001 (13Z)-docosenoyl-CoA + 0.0001 (13Z)-eicosenoyl-CoA + 0.0001 (13Z)-octadecenoyl-CoA + 0.0001 (13Z,16Z)-docosadienoyl-CoA + 0.0001 (15Z)-tetracosenoyl-CoA + 0.0011 (4Z,7Z,10Z,13Z,16Z)-docosapentaenoyl-CoA + 0.0221 (4Z,7Z,10Z,13Z,16Z,19Z)-docosahexaenoyl-CoA + 0.0001 (5Z,8Z,11Z)-eicosatrienoyl-CoA + 0.0035 (5Z,8Z,11Z,14Z,17Z)-eicosapentaenoyl-CoA + 0.0001 (6Z,9Z)-octadecadienoyl-CoA + 0.0026 (6Z,9Z,12Z,15Z)-octadecatetraenoyl-CoA + 0.0001 (6Z,9Z,12Z,15Z,18Z)-tetracosapentaenoyl-CoA + 0.0001 (6Z,9Z,12Z,15Z,18Z,21Z)-tetracosahexaenoyl-CoA + 0.0001 (7Z)-octadecenoyl-CoA + 0.0001 (7Z)-tetradecenoyl-CoA + 0.0022 (7Z,10Z,13Z,16Z)-docosatetraenoyl-CoA + 0.0038 (7Z,10Z,13Z,16Z,19Z)-docosapentaenoyl-CoA + 0.0001 (8Z,11Z)-eicosadienoyl-CoA + 0.0001 (8Z,11Z,14Z,17Z)-eicosatetraenoyl-CoA + 0.0001 (9E)-octadecenoyl-CoA + 0.0001 (9E)-tetradecenoyl-CoA + 0.0001 (9Z,12Z,15Z,18Z)-tetracosatetraenoyl-CoA + 0.0001 (9Z,12Z,15Z,18Z,21Z)-tetracosapentaenoyl-CoA + 0.0001 10,13,16,19-docosatetraenoyl-CoA + 0.0001 10,13,16-docosatrienoyl-CoA + 0.0001 12,15,18,21-tetracosatetraenoyl-CoA + 0.0001 13,16,19-docosatrienoyl-CoA + 0.0001 5-tetradecenoyl-CoA + 0.014 7-hexadecenoyl-CoA + 0.0001 9-eicosenoyl-CoA + 0.0001 9-heptadecenoyl-CoA + 0.0264 arachidonyl-CoA + 0.0194 cis-vaccenoyl-CoA + 0.0141 dihomo-gamma-linolenoyl-CoA + 0.0001 docosanoyl-CoA + 0.0001 eicosanoyl-CoA + 0.0081 gamma-linolenoyl-CoA + 0.0001 heneicosanoyl-CoA + 0.0001 heptadecanoyl-CoA + 0.0001 hexacosanoyl-CoA + 0.0001 hexacosenoyl-CoA + 0.0001 lauroyl-CoA + 0.0023 linolenoyl-CoA + 0.278 linoleoyl-CoA + 0.003 myristoyl-CoA + 0.0001 nonadecanoyl-CoA + 0.4519 oleoyl-CoA + 0.0001 palmitoleoyl-CoA + 0.0849 palmitoyl-CoA + 0.0001 pentadecanoyl-CoA + 0.0584 stearoyl-CoA + 0.0001 tetracosanoyl-CoA + 0.0001 tricosanoyl-CoA + 0.0001 tridecanoyl-CoA -> acyl-CoA-LD-TG3 pool (liver tissue) in the cytosol. MAR00547, no gene assigned. PMID 16137924.
- 0.0005 (10Z)-heptadecenoyl-CoA + 0.0005 (11Z)-docosenoyl-CoA + 0.0005 (11Z)-eicosenoyl-CoA + 0.0005 (11Z,14Z)-eicosadienoyl-CoA + 0.0005 (11Z,14Z,17Z)-eicosatrienoyl-CoA + 0.0005 (13Z)-docosenoyl-CoA + 0.0005 (13Z)-eicosenoyl-CoA + 0.0005 (13Z)-octadecenoyl-CoA + 0.0005 (13Z,16Z)-docosadienoyl-CoA + 0.0005 (15Z)-tetracosenoyl-CoA + 0.0039 (4Z,7Z,10Z,13Z,16Z)-docosapentaenoyl-CoA + 0.0252 (4Z,7Z,10Z,13Z,16Z,19Z)-docosahexaenoyl-CoA + 0.0005 (5Z,8Z,11Z)-eicosatrienoyl-CoA + 0.0109 (5Z,8Z,11Z,14Z,17Z)-eicosapentaenoyl-CoA + 0.0005 (6Z,9Z)-octadecadienoyl-CoA + 0.0026 (6Z,9Z,12Z,15Z)-octadecatetraenoyl-CoA + 0.0005 (6Z,9Z,12Z,15Z,18Z)-tetracosapentaenoyl-CoA + 0.0005 (6Z,9Z,12Z,15Z,18Z,21Z)-tetracosahexaenoyl-CoA + 0.0005 (7Z)-octadecenoyl-CoA + 0.0005 (7Z)-tetradecenoyl-CoA + 0.0011 (7Z,10Z,13Z,16Z)-docosatetraenoyl-CoA + 0.0056 (7Z,10Z,13Z,16Z,19Z)-docosapentaenoyl-CoA + 0.0005 (8Z,11Z)-eicosadienoyl-CoA + 0.0178 (8Z,11Z,14Z,17Z)-eicosatetraenoyl-CoA + 0.0005 (9E)-octadecenoyl-CoA + 0.0005 (9E)-tetradecenoyl-CoA + 0.0005 (9Z,12Z,15Z,18Z)-tetracosatetraenoyl-CoA + 0.0005 (9Z,12Z,15Z,18Z,21Z)-tetracosapentaenoyl-CoA + 0.0005 10,13,16,19-docosatetraenoyl-CoA + 0.0005 10,13,16-docosatrienoyl-CoA + 0.0005 12,15,18,21-tetracosatetraenoyl-CoA + 0.0005 13,16,19-docosatrienoyl-CoA + 0.0005 5-tetradecenoyl-CoA + 0.0105 7-hexadecenoyl-CoA + 0.0005 9-eicosenoyl-CoA + 0.0005 9-heptadecenoyl-CoA + 0.0709 arachidonyl-CoA + 0.0271 cis-vaccenoyl-CoA + 0.0228 dihomo-gamma-linolenoyl-CoA + 0.0005 docosanoyl-CoA + 0.0005 eicosanoyl-CoA + 0.0036 gamma-linolenoyl-CoA + 0.0005 heneicosanoyl-CoA + 0.0005 heptadecanoyl-CoA + 0.0005 hexacosanoyl-CoA + 0.0005 hexacosenoyl-CoA + 0.0005 lauroyl-CoA + 0.0047 linolenoyl-CoA + 0.2479 linoleoyl-CoA + 0.0054 myristoyl-CoA + 0.0005 nonadecanoyl-CoA + 0.1143 oleoyl-CoA + 0.0005 palmitoleoyl-CoA + 0.2781 palmitoyl-CoA + 0.0005 pentadecanoyl-CoA + 0.1271 stearoyl-CoA + 0.0005 tetracosanoyl-CoA + 0.0005 tricosanoyl-CoA + 0.0005 tridecanoyl-CoA -> acyl-CoA-LD-PC pool (liver tissue) in the cytosol. MAR00548, no gene assigned. PMID 16137925.
- 0.0005 (10Z)-heptadecenoyl-CoA + 0.0005 (11Z)-docosenoyl-CoA + 0.0005 (11Z)-eicosenoyl-CoA + 0.0005 (11Z,14Z)-eicosadienoyl-CoA + 0.0005 (11Z,14Z,17Z)-eicosatrienoyl-CoA + 0.0005 (13Z)-docosenoyl-CoA + 0.0005 (13Z)-eicosenoyl-CoA + 0.0005 (13Z)-octadecenoyl-CoA + 0.0005 (13Z,16Z)-docosadienoyl-CoA + 0.0005 (15Z)-tetracosenoyl-CoA + 0.0052 (4Z,7Z,10Z,13Z,16Z)-docosapentaenoyl-CoA + 0.0459 (4Z,7Z,10Z,13Z,16Z,19Z)-docosahexaenoyl-CoA + 0.0005 (5Z,8Z,11Z)-eicosatrienoyl-CoA + 0.0221 (5Z,8Z,11Z,14Z,17Z)-eicosapentaenoyl-CoA + 0.0005 (6Z,9Z)-octadecadienoyl-CoA + 0.0025 (6Z,9Z,12Z,15Z)-octadecatetraenoyl-CoA + 0.0005 (6Z,9Z,12Z,15Z,18Z)-tetracosapentaenoyl-CoA + 0.0005 (6Z,9Z,12Z,15Z,18Z,21Z)-tetracosahexaenoyl-CoA + 0.0005 (7Z)-octadecenoyl-CoA + 0.0005 (7Z)-tetradecenoyl-CoA + 0.0007 (7Z,10Z,13Z,16Z)-docosatetraenoyl-CoA + 0.0067 (7Z,10Z,13Z,16Z,19Z)-docosapentaenoyl-CoA + 0.0005 (8Z,11Z)-eicosadienoyl-CoA + 0.0163 (8Z,11Z,14Z,17Z)-eicosatetraenoyl-CoA + 0.0005 (9E)-octadecenoyl-CoA + 0.0005 (9E)-tetradecenoyl-CoA + 0.0005 (9Z,12Z,15Z,18Z)-tetracosatetraenoyl-CoA + 0.0005 (9Z,12Z,15Z,18Z,21Z)-tetracosapentaenoyl-CoA + 0.0005 10,13,16,19-docosatetraenoyl-CoA + 0.0005 10,13,16-docosatrienoyl-CoA + 0.0005 12,15,18,21-tetracosatetraenoyl-CoA + 0.0005 13,16,19-docosatrienoyl-CoA + 0.0005 5-tetradecenoyl-CoA + 0.0327 7-hexadecenoyl-CoA + 0.0005 9-eicosenoyl-CoA + 0.0005 9-heptadecenoyl-CoA + 0.2125 arachidonyl-CoA + 0.0285 cis-vaccenoyl-CoA + 0.0411 dihomo-gamma-linolenoyl-CoA + 0.0005 docosanoyl-CoA + 0.0005 eicosanoyl-CoA + 0.0011 gamma-linolenoyl-CoA + 0.0005 heneicosanoyl-CoA + 0.0005 heptadecanoyl-CoA + 0.0005 hexacosanoyl-CoA + 0.0005 hexacosenoyl-CoA + 0.0005 lauroyl-CoA + 0.0166 linolenoyl-CoA + 0.1312 linoleoyl-CoA + 0.0319 myristoyl-CoA + 0.0005 nonadecanoyl-CoA + 0.0619 oleoyl-CoA + 0.0005 palmitoleoyl-CoA + 0.1243 palmitoyl-CoA + 0.0005 pentadecanoyl-CoA + 0.1983 stearoyl-CoA + 0.0005 tetracosanoyl-CoA + 0.0005 tricosanoyl-CoA + 0.0005 tridecanoyl-CoA -> acyl-CoA-LD-PE pool (liver tissue) in the cytosol. MAR00549, no gene assigned. PMID 16137926.
- 0.0005 (10Z)-heptadecenoyl-CoA + 0.0005 (11Z)-docosenoyl-CoA + 0.0005 (11Z)-eicosenoyl-CoA + 0.0005 (11Z,14Z)-eicosadienoyl-CoA + 0.0005 (11Z,14Z,17Z)-eicosatrienoyl-CoA + 0.0005 (13Z)-docosenoyl-CoA + 0.0005 (13Z)-eicosenoyl-CoA + 0.0005 (13Z)-octadecenoyl-CoA + 0.0005 (13Z,16Z)-docosadienoyl-CoA + 0.0005 (15Z)-tetracosenoyl-CoA + 0.0055 (4Z,7Z,10Z,13Z,16Z)-docosapentaenoyl-CoA + 0.0931 (4Z,7Z,10Z,13Z,16Z,19Z)-docosahexaenoyl-CoA + 0.0005 (5Z,8Z,11Z)-eicosatrienoyl-CoA + 0.0286 (5Z,8Z,11Z,14Z,17Z)-eicosapentaenoyl-CoA + 0.0005 (6Z,9Z)-octadecadienoyl-CoA + 0.0025 (6Z,9Z,12Z,15Z)-octadecatetraenoyl-CoA + 0.0005 (6Z,9Z,12Z,15Z,18Z)-tetracosapentaenoyl-CoA + 0.0005 (6Z,9Z,12Z,15Z,18Z,21Z)-tetracosahexaenoyl-CoA + 0.0005 (7Z)-octadecenoyl-CoA + 0.0005 (7Z)-tetradecenoyl-CoA + 0.0043 (7Z,10Z,13Z,16Z)-docosatetraenoyl-CoA + 0.0329 (7Z,10Z,13Z,16Z,19Z)-docosapentaenoyl-CoA + 0.0005 (8Z,11Z)-eicosadienoyl-CoA + 0.0174 (8Z,11Z,14Z,17Z)-eicosatetraenoyl-CoA + 0.0005 (9E)-octadecenoyl-CoA + 0.0005 (9E)-tetradecenoyl-CoA + 0.0005 (9Z,12Z,15Z,18Z)-tetracosatetraenoyl-CoA + 0.0005 (9Z,12Z,15Z,18Z,21Z)-tetracosapentaenoyl-CoA + 0.0005 10,13,16,19-docosatetraenoyl-CoA + 0.0005 10,13,16-docosatrienoyl-CoA + 0.0005 12,15,18,21-tetracosatetraenoyl-CoA + 0.0005 13,16,19-docosatrienoyl-CoA + 0.0005 5-tetradecenoyl-CoA + 0.0058 7-hexadecenoyl-CoA + 0.0005 9-eicosenoyl-CoA + 0.0005 9-heptadecenoyl-CoA + 0.2005 arachidonyl-CoA + 0.0131 cis-vaccenoyl-CoA + 0.0089 dihomo-gamma-linolenoyl-CoA + 0.0005 docosanoyl-CoA + 0.0005 eicosanoyl-CoA + 0.0011 gamma-linolenoyl-CoA + 0.0005 heneicosanoyl-CoA + 0.0005 heptadecanoyl-CoA + 0.0005 hexacosanoyl-CoA + 0.0005 hexacosenoyl-CoA + 0.0005 lauroyl-CoA + 0.0035 linolenoyl-CoA + 0.0177 linoleoyl-CoA + 0.0055 myristoyl-CoA + 0.0005 nonadecanoyl-CoA + 0.0323 oleoyl-CoA + 0.0005 palmitoleoyl-CoA + 0.0337 palmitoyl-CoA + 0.0005 pentadecanoyl-CoA + 0.4731 stearoyl-CoA + 0.0005 tetracosanoyl-CoA + 0.0005 tricosanoyl-CoA + 0.0005 tridecanoyl-CoA -> acyl-CoA-LD-PS pool (liver tissue) in the cytosol. MAR00550, no gene assigned. PMID 16137927.
- 0.0005 (10Z)-heptadecenoyl-CoA + 0.0005 (11Z)-docosenoyl-CoA + 0.0005 (11Z)-eicosenoyl-CoA + 0.0005 (11Z,14Z)-eicosadienoyl-CoA + 0.0005 (11Z,14Z,17Z)-eicosatrienoyl-CoA + 0.0005 (13Z)-docosenoyl-CoA + 0.0005 (13Z)-eicosenoyl-CoA + 0.0005 (13Z)-octadecenoyl-CoA + 0.0005 (13Z,16Z)-docosadienoyl-CoA + 0.0005 (15Z)-tetracosenoyl-CoA + 0.0124 (4Z,7Z,10Z,13Z,16Z)-docosapentaenoyl-CoA + 0.0269 (4Z,7Z,10Z,13Z,16Z,19Z)-docosahexaenoyl-CoA + 0.0005 (5Z,8Z,11Z)-eicosatrienoyl-CoA + 0.0043 (5Z,8Z,11Z,14Z,17Z)-eicosapentaenoyl-CoA + 0.0005 (6Z,9Z)-octadecadienoyl-CoA + 0.0027 (6Z,9Z,12Z,15Z)-octadecatetraenoyl-CoA + 0.0005 (6Z,9Z,12Z,15Z,18Z)-tetracosapentaenoyl-CoA + 0.0005 (6Z,9Z,12Z,15Z,18Z,21Z)-tetracosahexaenoyl-CoA + 0.0005 (7Z)-octadecenoyl-CoA + 0.0005 (7Z)-tetradecenoyl-CoA + 0.0031 (7Z,10Z,13Z,16Z)-docosatetraenoyl-CoA + 0.0101 (7Z,10Z,13Z,16Z,19Z)-docosapentaenoyl-CoA + 0.0005 (8Z,11Z)-eicosadienoyl-CoA + 0.0179 (8Z,11Z,14Z,17Z)-eicosatetraenoyl-CoA + 0.0005 (9E)-octadecenoyl-CoA + 0.0005 (9E)-tetradecenoyl-CoA + 0.0005 (9Z,12Z,15Z,18Z)-tetracosatetraenoyl-CoA + 0.0005 (9Z,12Z,15Z,18Z,21Z)-tetracosapentaenoyl-CoA + 0.0005 10,13,16,19-docosatetraenoyl-CoA + 0.0005 10,13,16-docosatrienoyl-CoA + 0.0005 12,15,18,21-tetracosatetraenoyl-CoA + 0.0005 13,16,19-docosatrienoyl-CoA + 0.0005 5-tetradecenoyl-CoA + 0.0053 7-hexadecenoyl-CoA + 0.0005 9-eicosenoyl-CoA + 0.0005 9-heptadecenoyl-CoA + 0.2118 arachidonyl-CoA + 0.0266 cis-vaccenoyl-CoA + 0.0228 dihomo-gamma-linolenoyl-CoA + 0.0005 docosanoyl-CoA + 0.0005 eicosanoyl-CoA + 0.0012 gamma-linolenoyl-CoA + 0.0005 heneicosanoyl-CoA + 0.0005 heptadecanoyl-CoA + 0.0005 hexacosanoyl-CoA + 0.0005 hexacosenoyl-CoA + 0.0005 lauroyl-CoA + 0.0019 linolenoyl-CoA + 0.0678 linoleoyl-CoA + 0.0056 myristoyl-CoA + 0.0005 nonadecanoyl-CoA + 0.136 oleoyl-CoA + 0.0005 palmitoleoyl-CoA + 0.0678 palmitoyl-CoA + 0.0005 pentadecanoyl-CoA + 0.3553 stearoyl-CoA + 0.0005 tetracosanoyl-CoA + 0.0005 tricosanoyl-CoA + 0.0005 tridecanoyl-CoA -> acyl-CoA-LD-PI pool (liver tissue) in the cytosol. MAR00551, no gene assigned. PMID 16137928.
- 0.002 (10Z)-heptadecenoyl-CoA + 0.002 (11Z)-docosenoyl-CoA + 0.002 (11Z)-eicosenoyl-CoA + 0.002 (11Z,14Z)-eicosadienoyl-CoA + 0.002 (11Z,14Z,17Z)-eicosatrienoyl-CoA + 0.002 (13Z)-docosenoyl-CoA + 0.002 (13Z)-eicosenoyl-CoA + 0.002 (13Z)-octadecenoyl-CoA + 0.002 (13Z,16Z)-docosadienoyl-CoA + 0.002 (15Z)-tetracosenoyl-CoA + 0.002 (4Z,7Z,10Z,13Z,16Z)-docosapentaenoyl-CoA + 0.003 (4Z,7Z,10Z,13Z,16Z,19Z)-docosahexaenoyl-CoA + 0.002 (5Z,8Z,11Z)-eicosatrienoyl-CoA + 0.0068 (5Z,8Z,11Z,14Z,17Z)-eicosapentaenoyl-CoA + 0.002 (6Z,9Z)-octadecadienoyl-CoA + 0.002 (6Z,9Z,12Z,15Z)-octadecatetraenoyl-CoA + 0.002 (6Z,9Z,12Z,15Z,18Z)-tetracosapentaenoyl-CoA + 0.002 (6Z,9Z,12Z,15Z,18Z,21Z)-tetracosahexaenoyl-CoA + 0.002 (7Z)-octadecenoyl-CoA + 0.002 (7Z)-tetradecenoyl-CoA + 0.002 (7Z,10Z,13Z,16Z)-docosatetraenoyl-CoA + 0.002 (7Z,10Z,13Z,16Z,19Z)-docosapentaenoyl-CoA + 0.002 (8Z,11Z)-eicosadienoyl-CoA + 0.002 (8Z,11Z,14Z,17Z)-eicosatetraenoyl-CoA + 0.002 (9E)-octadecenoyl-CoA + 0.002 (9E)-tetradecenoyl-CoA + 0.002 (9Z,12Z,15Z,18Z)-tetracosatetraenoyl-CoA + 0.002 (9Z,12Z,15Z,18Z,21Z)-tetracosapentaenoyl-CoA + 0.002 10,13,16,19-docosatetraenoyl-CoA + 0.002 10,13,16-docosatrienoyl-CoA + 0.002 12,15,18,21-tetracosatetraenoyl-CoA + 0.002 13,16,19-docosatrienoyl-CoA + 0.002 5-tetradecenoyl-CoA + 0.0358 7-hexadecenoyl-CoA + 0.002 9-eicosenoyl-CoA + 0.002 9-heptadecenoyl-CoA + 0.0136 arachidonyl-CoA + 0.0453 cis-vaccenoyl-CoA + 0.002 dihomo-gamma-linolenoyl-CoA + 0.002 docosanoyl-CoA + 0.002 eicosanoyl-CoA + 0.002 gamma-linolenoyl-CoA + 0.002 heneicosanoyl-CoA + 0.002 heptadecanoyl-CoA + 0.002 hexacosanoyl-CoA + 0.002 hexacosenoyl-CoA + 0.002 lauroyl-CoA + 0.0075 linolenoyl-CoA + 0.025 linoleoyl-CoA + 0.011 myristoyl-CoA + 0.002 nonadecanoyl-CoA + 0.061 oleoyl-CoA + 0.002 palmitoleoyl-CoA + 0.557 palmitoyl-CoA + 0.002 pentadecanoyl-CoA + 0.138 stearoyl-CoA + 0.002 tetracosanoyl-CoA + 0.002 tricosanoyl-CoA + 0.002 tridecanoyl-CoA -> acyl-CoA-LD-SM pool (liver tissue) in the cytosol. MAR00552, no gene assigned. PMID 16137929.
- 0.0001 (10Z)-heptadecenoyl-CoA + 0.0001 (11Z)-docosenoyl-CoA + 0.0001 (11Z)-eicosenoyl-CoA + 0.0001 (11Z,14Z)-eicosadienoyl-CoA + 0.0001 (11Z,14Z,17Z)-eicosatrienoyl-CoA + 0.0001 (13Z)-docosenoyl-CoA + 0.0001 (13Z)-eicosenoyl-CoA + 0.0001 (13Z)-octadecenoyl-CoA + 0.0001 (13Z,16Z)-docosadienoyl-CoA + 0.0001 (15Z)-tetracosenoyl-CoA + 0.0016 (4Z,7Z,10Z,13Z,16Z)-docosapentaenoyl-CoA + 0.0081 (4Z,7Z,10Z,13Z,16Z,19Z)-docosahexaenoyl-CoA + 0.0001 (5Z,8Z,11Z)-eicosatrienoyl-CoA + 0.0003 (5Z,8Z,11Z,14Z,17Z)-eicosapentaenoyl-CoA + 0.0001 (6Z,9Z)-octadecadienoyl-CoA + 0.0025 (6Z,9Z,12Z,15Z)-octadecatetraenoyl-CoA + 0.0001 (6Z,9Z,12Z,15Z,18Z)-tetracosapentaenoyl-CoA + 0.0001 (6Z,9Z,12Z,15Z,18Z,21Z)-tetracosahexaenoyl-CoA + 0.0001 (7Z)-octadecenoyl-CoA + 0.0001 (7Z)-tetradecenoyl-CoA + 0.0032 (7Z,10Z,13Z,16Z)-docosatetraenoyl-CoA + 0.0018 (7Z,10Z,13Z,16Z,19Z)-docosapentaenoyl-CoA + 0.0001 (8Z,11Z)-eicosadienoyl-CoA + 0.0001 (8Z,11Z,14Z,17Z)-eicosatetraenoyl-CoA + 0.0001 (9E)-octadecenoyl-CoA + 0.0001 (9E)-tetradecenoyl-CoA + 0.0001 (9Z,12Z,15Z,18Z)-tetracosatetraenoyl-CoA + 0.0001 (9Z,12Z,15Z,18Z,21Z)-tetracosapentaenoyl-CoA + 0.0001 10,13,16,19-docosatetraenoyl-CoA + 0.0001 10,13,16-docosatrienoyl-CoA + 0.0001 12,15,18,21-tetracosatetraenoyl-CoA + 0.0001 13,16,19-docosatrienoyl-CoA + 0.0001 5-tetradecenoyl-CoA + 0.0229 7-hexadecenoyl-CoA + 0.0001 9-eicosenoyl-CoA + 0.0001 9-heptadecenoyl-CoA + 0.0521 arachidonyl-CoA + 0.0217 cis-vaccenoyl-CoA + 0.0023 dihomo-gamma-linolenoyl-CoA + 0.0001 docosanoyl-CoA + 0.0001 eicosanoyl-CoA + 0.003 gamma-linolenoyl-CoA + 0.0001 heneicosanoyl-CoA + 0.0001 heptadecanoyl-CoA + 0.0001 hexacosanoyl-CoA + 0.0001 hexacosenoyl-CoA + 0.0001 lauroyl-CoA + 0.0119 linolenoyl-CoA + 0.281 linoleoyl-CoA + 0.0024 myristoyl-CoA + 0.0001 nonadecanoyl-CoA + 0.4226 oleoyl-CoA + 0.0001 palmitoleoyl-CoA + 0.12 palmitoyl-CoA + 0.0001 pentadecanoyl-CoA + 0.0384 stearoyl-CoA + 0.0001 tetracosanoyl-CoA + 0.0001 tricosanoyl-CoA + 0.0001 tridecanoyl-CoA -> acyl-CoA-bile-PC pool in the cytosol. MAR00553, no gene assigned. PMID 3111757.
- cholesterol-ester pool <-> 0.0004 cholesterol-ester-10,13,16,19-docosa + 0.0004 cholesterol-ester-10,13,16-docosa + 0.0004 cholesterol-ester-10-hepta + 0.0004 cholesterol-ester-11,14,17-eico + 0.0004 cholesterol-ester-11,14-eicosa + 0.0004 cholesterol-ester-11-docose + 0.0004 cholesterol-ester-11-eico + 0.0004 cholesterol-ester-12,15,18,21-tetracosa + 0.0004 cholesterol-ester-13,16,19-doco + 0.0004 cholesterol-ester-13,16-docosa + 0.0004 cholesterol-ester-13-docose + 0.0004 cholesterol-ester-13-eicose + 0.0004 cholesterol-ester-13-octade + 0.0004 cholesterol-ester-15-tetra + 0.0278 cholesterol-ester-4,7,10,13,16,19-doco + 0.0038 cholesterol-ester-4,7,10,13,16-docosa + 0.0116 cholesterol-ester-5,8,11,14,17-eico + 0.0004 cholesterol-ester-5,8,11-eico + 0.0004 cholesterol-ester-5-tetra + 0.0004 cholesterol-ester-6,9,12,15,18,21-tetra + 0.0004 cholesterol-ester-6,9,12,15,18-tetraco + 0.0025 cholesterol-ester-6,9,12,15-octa + 0.0004 cholesterol-ester-6,9-octa + 0.0059 cholesterol-ester-7,10,13,16,19-docosa + 0.0014 cholesterol-ester-7,10,13,16-docosa + 0.0004 cholesterol-ester-7-hexa + 0.0004 cholesterol-ester-7-octade + 0.0004 cholesterol-ester-7-tetrade + 0.0115 cholesterol-ester-8,11,14,17-eico + 0.0004 cholesterol-ester-8,11-eico + 0.0004 cholesterol-ester-9,12,15,18,21-tetra + 0.0004 cholesterol-ester-9,12,15,18-tetraco + 0.0004 cholesterol-ester-9-eicose + 0.0004 cholesterol-ester-9-heptade + 0.0004 cholesterol-ester-9-octa + 0.0004 cholesterol-ester-9-tetrade + 0.1083 cholesterol-ester-arach + 0.025 cholesterol-ester-cis-vac + 0.0215 cholesterol-ester-dihomo-gamma + 0.0004 cholesterol-ester-docosa + 0.0004 cholesterol-ester-eico + 0.0029 cholesterol-ester-gamma-lin + 0.0004 cholesterol-ester-heneico + 0.0004 cholesterol-ester-hepta + 0.0004 cholesterol-ester-hexacosa + 0.0004 cholesterol-ester-hexecose + 0.0004 cholesterol-ester-laur + 0.1915 cholesterol-ester-lin + 0.0084 cholesterol-ester-linolen + 0.0133 cholesterol-ester-myrist + 0.0004 cholesterol-ester-nanode + 0.1545 cholesterol-ester-ol + 0.222 cholesterol-ester-palm + 0.0219 cholesterol-ester-palmn + 0.0004 cholesterol-ester-penta + 0.1498 cholesterol-ester-stea + 0.0004 cholesterol-ester-tetraco + 0.0004 cholesterol-ester-trico + 0.0004 cholesterol-ester-tridec in the endoplasmic reticulum. cholesterol-ester pool formation and breakdown, no gene assigned.

Subsystem: Pool reactions